reduced_model_S7 (LewisLabUCSD/iCHO3K): FATTY ACID METABOLISM (part 6 of 7)
Organism: an organism or community that the file does not name
1270 reactions and 128 genes.

- CoA + 9z-heptadecenoic acid + atp c10h12n5o13p3 <=> amp c10h12n5o7p + 9z-heptadecenoyl coenzyme a + diphosphate in the endoplasmic reticulum. Long-Chain-Fatty-Acid Coenzyme A Ligase, encoded by Acsl4 or Acsbg1 or Acsl3 or Acsbg2 or Slc27a2 or Acsl1 or Acsl6 or Acsl5.
- CoA + atp c10h12n5o13p3 + octadecanoate (n-c18:0) <=> amp c10h12n5o7p + diphosphate + stearoyl-coa (n-c18:0coa) in the endoplasmic reticulum. Long-Chain-Fatty-Acid Coenzyme A Ligase, encoded by Acsl4 or Acsbg1 or Acsl3 or Acsbg2 or Slc27a2 or Acsl1 or Acsl6 or Acsl5.
- H+ + stearoyl-coa (n-c18:0coa) + malonyl-coa => co2 + CoA + 3-oxoicosanoyl-coa in the endoplasmic reticulum. fatty-acyl-CoA elongase (n-C20:0CoA), encoded by Elovl7 or Elovl3.
- H+ + NADPH + 3-oxoicosanoyl-coa <=> NADP+ + 3-hydroxyeicosanoyl-coa (4-) in the endoplasmic reticulum. Hydroxysteroid 17-Beta Dehydrogenase 2 (n-C20:0CoA), encoded by Hsd17b12.
- 3-hydroxyeicosanoyl-coa (4-) <=> h2o + trans-2-icosenoyl-CoA(4-) in the endoplasmic reticulum. Hydroxy-Acyl-CoA Dehydrogenase (n-C20:0CoA), encoded by Hacd3 or Hacd2 or Hacd1 or Hacd4.
- H+ + NADPH + trans-2-icosenoyl-CoA(4-) <=> NADP+ + arachidyl coenzyme a in the endoplasmic reticulum. Trans-2,3-Enoyl-CoA Reductase (n-C20:0CoA), encoded by Tecr or Tecrl.
- H+ + arachidyl coenzyme a + malonyl-coa => co2 + CoA + 3-oxodocosanoyl-coa(4-) in the endoplasmic reticulum. fatty-acyl-CoA elongase (n-C22:0CoA), encoded by Elovl1 or Elovl7 or Elovl3.
- H+ + NADPH + 3-oxodocosanoyl-coa(4-) <=> NADP+ + 3-hydroxydocosanoyl-coa (4-) in the endoplasmic reticulum. Hydroxysteroid 17-Beta Dehydrogenase 2 (n-C22:0CoA), encoded by Hsd17b12.
- 3-hydroxydocosanoyl-coa (4-) <=> h2o + (2e)-docosenoyl coenzyme a in the endoplasmic reticulum. Hydroxy-Acyl-CoA Dehydrogenase (n-C22:0CoA), encoded by Hacd2 or Hacd1.
- H+ + NADPH + (2e)-docosenoyl coenzyme a <=> NADP+ + docosanoyl coenzyme a in the endoplasmic reticulum. Trans-2,3-Enoyl-CoA Reductase (n-C22:0CoA), encoded by Tecr or Tecrl.
- H+ + docosanoyl coenzyme a + malonyl-coa => co2 + CoA + 3-oxotetracosanoyl-coa in the endoplasmic reticulum. fatty-acyl-CoA elongase (n-C24:0CoA), encoded by Elovl1 or Elovl7 or Elovl3.
- H+ + NADPH + 3-oxotetracosanoyl-coa <=> NADP+ + 3-hydroxytetracosanoyl-coa in the endoplasmic reticulum. Hydroxysteroid 17-Beta Dehydrogenase 2 (n-C24:0CoA), encoded by Hsd17b12.
- 3-hydroxytetracosanoyl-coa <=> h2o + (2e)-tetracosenoyl-coa in the endoplasmic reticulum. Hydroxy-Acyl-CoA Dehydrogenase (n-C24:0CoA), encoded by Hacd2 or Hacd1.
- H+ + NADPH + (2e)-tetracosenoyl-coa <=> NADP+ + Lignoceroyl coenzyme A in the endoplasmic reticulum. Trans-2,3-Enoyl-CoA Reductase (n-C24:0CoA), encoded by Tecr or Tecrl.
- H+ + Lignoceroyl coenzyme A + malonyl-coa => co2 + CoA + 3 oxohexacosyl coa in the endoplasmic reticulum. fatty-acyl-CoA elongase (n-C26:0CoA), encoded by Elovl1.
- H+ + NADPH + 3 oxohexacosyl coa <=> NADP+ + 3-hydroxyhexacosanoyl coa in the endoplasmic reticulum. Hydroxysteroid 17-Beta Dehydrogenase 2 (n-C26:0CoA), encoded by Hsd17b12.
- 3-hydroxyhexacosanoyl coa <=> h2o + trans-2,3-dehydrohexacosanoyl-coa in the endoplasmic reticulum. Hydroxy-Acyl-CoA Dehydrogenase (n-C26:0CoA), encoded by Hacd2 or Hacd1.
- 5 H+ + NADPH + trans-2,3-dehydrohexacosanoyl-coa <=> NADP+ + hexacosanoyl coa n c260coa c47h82n7o17p3s in the endoplasmic reticulum. Trans-2,3-Enoyl-CoA Reductase (n-C26:0CoA), encoded by Tecr or Tecrl.
- CoA + Hexacosanoic acid + atp c10h12n5o13p3 <=> amp c10h12n5o7p + hexacosanoyl coa n c260coa c47h82n7o17p3s + diphosphate in the endoplasmic reticulum. Long-Chain-Fatty-Acid Coenzyme A Ligase, encoded by Acsl4 or Acsbg1 or Acsl3 or Acsbg2 or Slc27a2 or Acsl1 or Acsl6 or Acsl5.
- CoA + lignocerate + atp c10h12n5o13p3 <=> amp c10h12n5o7p + Lignoceroyl coenzyme A + diphosphate in the endoplasmic reticulum. Long-Chain-Fatty-Acid Coenzyme A Ligase, encoded by Acsl4 or Acsbg1 or Acsl3 or Acsbg2 or Slc27a2 or Acsl1 or Acsl6 or Acsl5.
- CoA + docosanoic acid + atp c10h12n5o13p3 <=> amp c10h12n5o7p + docosanoyl coenzyme a + diphosphate in the endoplasmic reticulum. Long-Chain-Fatty-Acid Coenzyme A Ligase, encoded by Acsl4 or Acsbg1 or Acsl3 or Acsbg2 or Slc27a2 or Acsl1 or Acsl6 or Acsl5.
- CoA + arachidic acid + atp c10h12n5o13p3 <=> amp c10h12n5o7p + arachidyl coenzyme a + diphosphate in the endoplasmic reticulum. Long-Chain-Fatty-Acid Coenzyme A Ligase, encoded by Acsl4 or Acsbg1 or Acsl3 or Acsbg2 or Slc27a2 or Acsl1 or Acsl6 or Acsl5.
- H+ + NADPH + trans-octadec-2-enoyl-coa <=> NADP+ + stearoyl-coa (n-c18:0coa) in the endoplasmic reticulum. Trans-2,3-Enoyl-CoA Reductase (n-C18:0CoA), encoded by Tecr or Tecrl.
- CoA + elaidic acid + atp c10h12n5o13p3 <=> amp c10h12n5o7p + 9e-octadecenoic acid + diphosphate in the endoplasmic reticulum. Long-Chain-Fatty-Acid Coenzyme A Ligase, encoded by Acsl4 or Acsbg1 or Acsl3 or Acsbg2 or Slc27a2 or Acsl1 or Acsl6 or Acsl5.
- CoA + 13z-octadecenoic acid + atp c10h12n5o13p3 <=> amp c10h12n5o7p + 13z-octadecenoyl coenzyme a + diphosphate in the endoplasmic reticulum. Long-Chain-Fatty-Acid Coenzyme A Ligase, encoded by Acsl4 or Acsbg1 or Acsl3 or Acsbg2 or Slc27a2 or Acsl1 or Acsl6 or Acsl5.
- CoA + vaccenic acid + atp c10h12n5o13p3 <=> amp c10h12n5o7p + cis-vaccenoyl CoA + diphosphate in the endoplasmic reticulum. Long-Chain-Fatty-Acid Coenzyme A Ligase, encoded by Acsl4 or Acsbg1 or Acsl3 or Acsbg2 or Slc27a2 or Acsl1 or Acsl6 or Acsl5.
- H+ + NADPH + (2E,9Z)-octadecadienoyl-CoA(4-) <=> NADP+ + cis-vaccenoyl CoA in the endoplasmic reticulum. Trans-2,3-Enoyl-CoA Reductase (n-C18:1CoA), encoded by Tecr or Tecrl.
- CoA + linoelaidic acid (all trans c18:2) + atp c10h12n5o13p3 <=> amp c10h12n5o7p + 6Z,9Z-octadecadienoyl-CoA + diphosphate in the endoplasmic reticulum. Long-Chain-Fatty-Acid Coenzyme A Ligase, encoded by Acsl4 or Acsbg1 or Acsl3 or Acsbg2 or Slc27a2 or Acsl1 or Acsl6 or Acsl5.
- CoA + nonadecanoic acid + atp c10h12n5o13p3 <=> amp c10h12n5o7p + nonadecanoyl coenzyme a + diphosphate in the endoplasmic reticulum. Long-Chain-Fatty-Acid Coenzyme A Ligase, encoded by Acsl4 or Acsbg1 or Acsl3 or Acsbg2 or Slc27a2 or Acsl1 or Acsl6 or Acsl5.
- CoA + 11-cis-eicosenoate + atp c10h12n5o13p3 <=> amp c10h12n5o7p + 11-cis-eicosenoyl-coa + diphosphate in the endoplasmic reticulum. Long-Chain-Fatty-Acid Coenzyme A Ligase, encoded by Acsl4 or Acsbg1 or Acsl3 or Acsbg2 or Slc27a2 or Acsl1 or Acsl6 or Acsl5.
- H+ + 11-cis-eicosenoyl-coa + malonyl-coa => co2 + CoA + 3-oxo-13cis-docosenoyl-coa in the endoplasmic reticulum. RE3225, encoded by Elovl1 or Elovl2 or Elovl3 or Elovl4 or Elovl5 or LOC100763438 or Elovl7.
- H+ + NADPH + 3-oxo-13cis-docosenoyl-coa <=> NADP+ + 3(s)-hydroxy-13cis-docosenoyl-coa in the endoplasmic reticulum. RE3230, no gene assigned.
- 3(s)-hydroxy-13cis-docosenoyl-coa <=> h2o + trans,cis-2,13-docosadienoyl-coa in the endoplasmic reticulum. Hydroxy-Acyl-CoA Dehydrogenase (n-C22:1CoA), encoded by Ehhadh.
- H+ + NADPH + trans,cis-2,13-docosadienoyl-coa <=> NADP+ + Docosenoyl-CoA in the endoplasmic reticulum. RE3232, encoded by Tecr.
- H+ + Docosenoyl-CoA + malonyl-coa => co2 + CoA + 3-oxo-docosa-7,10,13,16-all-cis-tetraenoyl-coa in the endoplasmic reticulum. fatty-acyl-CoA elongase (n-C24:1CoA), encoded by Elovl1.
- H+ + NADPH + 3-oxo-docosa-7,10,13,16-all-cis-tetraenoyl-coa <=> NADP+ + (3R,15Z)-3-hydroxytetracosenoyl-CoA(4-) in the endoplasmic reticulum. Hydroxysteroid 17-Beta Dehydrogenase 2 (n-C24:1CoA), encoded by Hsd17b12.
- (3R,15Z)-3-hydroxytetracosenoyl-CoA(4-) <=> h2o + trans,cis-2,15-tetracosadienoyl-coa in the endoplasmic reticulum. Hydroxy-Acyl-CoA Dehydrogenase (n-C24:1CoA), encoded by Hacd3 or Hacd2 or Hacd1 or Hacd4.
- H+ + NADPH + trans,cis-2,15-tetracosadienoyl-coa <=> NADP+ + nervonyl coenzyme a in the endoplasmic reticulum. RE3236, encoded by Tecr.
- CoA + nervonic acid + atp c10h12n5o13p3 <=> amp c10h12n5o7p + nervonyl coenzyme a + diphosphate in the endoplasmic reticulum. Long-Chain-Fatty-Acid Coenzyme A Ligase, encoded by Acsl4 or Acsbg1 or Acsl3 or Acsbg2 or Slc27a2 or Acsl1 or Acsl6 or Acsl5.
- CoA + 13-docosenoate + atp c10h12n5o13p3 <=> amp c10h12n5o7p + Docosenoyl-CoA + diphosphate in the endoplasmic reticulum. Long-Chain-Fatty-Acid Coenzyme A Ligase, encoded by Acsl4 or Acsbg1 or Acsl3 or Acsbg2 or Slc27a2 or Acsl1 or Acsl6 or Acsl5.
- H+ + Docosenoyl-CoA + malonyl-coa => co2 + CoA + 3-oxo-cis-15-tetracosaenoyl-coa in the endoplasmic reticulum. RE3226, encoded by Elovl1 or Elovl2 or Elovl3 or Elovl4 or Elovl5 or LOC100763438 or Elovl7.
- H+ + NADPH + 3-oxo-cis-15-tetracosaenoyl-coa <=> NADP+ + 3(s)-hydroxy-cis-15-tetracosaenoyl-coa in the endoplasmic reticulum. RE3234, no gene assigned.
- 3(s)-hydroxy-cis-15-tetracosaenoyl-coa <=> h2o + 2e,7z,10z,13z,16z-docosapentaenoyl-coa in the endoplasmic reticulum. Hydroxy-Acyl-CoA Dehydrogenase (n-C22:4CoA), encoded by Hacd3 or Hacd2 or Hacd1 or Hacd4.
- 3(s)-hydroxy-docosa-7,10,13,16-all-cis-tetraenoyl-coa <=> h2o + 2e,7z,10z,13z,16z-docosapentaenoyl-coa in the endoplasmic reticulum. RE3153R, encoded by Ehhadh.
- H+ + NADPH + 2e,7z,10z,13z,16z-docosapentaenoyl-coa <=> NADP+ + adrenyl coenzyme a in the endoplasmic reticulum. Trans-2,3-Enoyl-CoA Reductase (n-C22:4CoA), encoded by Tecr or Tecrl.
- H+ + adrenyl coenzyme a + malonyl-coa => co2 + CoA + 3-oxo-tetracosa-9,12,15,18-all-cis-tetraenoyl-coa in the endoplasmic reticulum. fatty-acyl-CoA elongase (n-C24:4CoA), encoded by Elovl1 or Elovl7 or Elovl5 or Elovl4 or Elovl3 or Elovl2 or LOC100763438.
- H+ + NADPH + 3-oxo-tetracosa-9,12,15,18-all-cis-tetraenoyl-coa <=> NADP+ + 3(s)-hydroxy-tetracosa-12,15,18,21-all-cis-tetraenoyl-coa in the endoplasmic reticulum. Hydroxysteroid 17-Beta Dehydrogenase 2 (n-C24:4CoA), no gene assigned.
- 3(s)-hydroxy-tetracosa-12,15,18,21-all-cis-tetraenoyl-coa <=> h2o + 2-trans-9,12,15,18-all-cis-tetracosapentaenoyl-coa in the endoplasmic reticulum. Hydroxy-Acyl-CoA Dehydrogenase (n-C24:4CoA), encoded by Ehhadh.
- H+ + NADPH + 2-trans-9,12,15,18-all-cis-tetracosapentaenoyl-coa <=> NADP+ + tetracosatetraenoyl coenzyme a in the endoplasmic reticulum. Trans-2,3-Enoyl-CoA Reductase (n-C24:4CoA), encoded by Tecr or Tecrl.
- o2 + 2 H+ + tetracosatetraenoyl coenzyme a + 2 ferrocytochrome b5 => 2 h2o + tetracosapentaenoyl coenzyme a, n-6 + 2 ferricytochrome b5 in the endoplasmic reticulum. fatty acyl-CoA desaturase (n-C24:4CoA -> n-C24:5CoA), encoded by Fads2 or Fads3.
- CoA + 6z,9z,12z,15z,18z-tetracosapentaenoic acid + atp c10h12n5o13p3 <=> amp c10h12n5o7p + tetracosapentaenoyl coenzyme a, n-6 + diphosphate in the endoplasmic reticulum. Long-Chain-Fatty-Acid- Coenzyme A Ligase, encoded by Slc27a2 or Acsl4 or Acsl3 or Acsl1 or Acsl5 or Acsl6.
- CoA + 9z,12z,15z,18z-tetracosatetraenoic acid + atp c10h12n5o13p3 <=> amp c10h12n5o7p + tetracosatetraenoyl coenzyme a + diphosphate in the endoplasmic reticulum. Long-Chain-Fatty-Acid Coenzyme A Ligase, encoded by Acsl4 or Acsbg1 or Acsl3 or Acsbg2 or Slc27a2 or Acsl1 or Acsl6 or Acsl5.
- H+ + NADPH + 3-oxo-tetracosa-12,15,18,21-all-cis-tetraenoyl-coa <=> NADP+ + 3(s)-hydroxy-tetracosa-12,15,18,21-all-cis-tetraenoyl-coa in the endoplasmic reticulum. RE3175R, encoded by Tecr.
- 3(s)-hydroxy-tetracosa-12,15,18,21-all-cis-tetraenoyl-coa <=> h2o + trans,cis,cis,cis,cis-2,12,15,18,21-tetracosapentaenoyl-coa in the endoplasmic reticulum. RE3176, encoded by Ehhadh.
- H+ + NADPH + trans,cis,cis,cis,cis-2,12,15,18,21-tetracosapentaenoyl-coa <=> NADP+ + all-cis-12,15,18,21-tetracosatetraenoyl-coa in the endoplasmic reticulum. RE3173, encoded by Tecr.
- CoA + adrenic acid + atp c10h12n5o13p3 <=> amp c10h12n5o7p + adrenyl coenzyme a + diphosphate in the endoplasmic reticulum. Long-Chain-Fatty-Acid Coenzyme A Ligase, encoded by Acsl4 or Acsbg1 or Acsl3 or Acsbg2 or Slc27a2 or Acsl1 or Acsl6 or Acsl5.
- CoA + 13z-eicosenoic acid + atp c10h12n5o13p3 <=> amp c10h12n5o7p + 13z-eicosenoyl coenzyme a + diphosphate in the endoplasmic reticulum. Long-Chain-Fatty-Acid Coenzyme A Ligase, encoded by Acsl4 or Acsbg1 or Acsl3 or Acsbg2 or Slc27a2 or Acsl1 or Acsl6 or Acsl5.
- CoA + 9z-eicosenoic acid + atp c10h12n5o13p3 <=> amp c10h12n5o7p + 9z-eicosenoyl coenzyme a + diphosphate in the endoplasmic reticulum. Long-Chain-Fatty-Acid Coenzyme A Ligase, encoded by Acsl4 or Acsbg1 or Acsl3 or Acsbg2 or Slc27a2 or Acsl1 or Acsl6 or Acsl5.
- CoA + 8z,11z-eicosadienoic acid + atp c10h12n5o13p3 <=> amp c10h12n5o7p + 8z,11z-eicosadienoyl coenzyme a + diphosphate in the endoplasmic reticulum. Long-Chain-Fatty-Acid Coenzyme A Ligase, encoded by Acsl4 or Acsbg1 or Acsl3 or Acsbg2 or Slc27a2 or Acsl1 or Acsl6 or Acsl5.
- CoA + 5z,8z,11z-eicosatrienoic acid + atp c10h12n5o13p3 <=> H+ + amp c10h12n5o7p + 5z,8z,11z-eicosatrienoyl coenzyme a + diphosphate in the endoplasmic reticulum. Long-Chain-Fatty-Acid Coenzyme A Ligase, encoded by Acsl4 or Acsbg1 or Acsl3 or Acsbg2 or Slc27a2 or Acsl1 or Acsl6 or Acsl5.
- CoA + heneicosanoic acid + atp c10h12n5o13p3 <=> amp c10h12n5o7p + heneicosanoyl coenzyme a + diphosphate in the endoplasmic reticulum. Long-Chain-Fatty-Acid Coenzyme A Ligase, encoded by Acsl4 or Acsbg1 or Acsl3 or Acsbg2 or Slc27a2 or Acsl1 or Acsl6 or Acsl5.
- CoA + 11z-docosenoic acid + atp c10h12n5o13p3 <=> amp c10h12n5o7p + 11z-docosenoyl coenzyme a + diphosphate in the endoplasmic reticulum. Long-Chain-Fatty-Acid Coenzyme A Ligase, encoded by Acsl4 or Acsbg1 or Acsl3 or Acsbg2 or Slc27a2 or Acsl1 or Acsl6 or Acsl5.
- CoA + tricosanoic acid + atp c10h12n5o13p3 <=> amp c10h12n5o7p + tricosanoyl coenzyme a + diphosphate in the endoplasmic reticulum. Long-Chain-Fatty-Acid Coenzyme A Ligase, encoded by Acsl4 or Acsbg1 or Acsl3 or Acsbg2 or Slc27a2 or Acsl1 or Acsl6 or Acsl5.
- CoA + 17z-hexacosenoic acid + atp c10h12n5o13p3 <=> amp c10h12n5o7p + 17z-hexacosenoyl coenzyme a + diphosphate in the endoplasmic reticulum. Long-Chain-Fatty-Acid Coenzyme A Ligase, encoded by Acsl4 or Acsbg1 or Acsl3 or Acsbg2 or Slc27a2 or Acsl1 or Acsl6 or Acsl5.
- CoA + stearidonic acid c18:4, n-3 + atp c10h12n5o13p3 <=> amp c10h12n5o7p + stearidonyl coenzyme a + diphosphate in the endoplasmic reticulum. Long-Chain-Fatty-Acid Coenzyme A Ligase, encoded by Acsl4 or Acsbg1 or Acsl3 or Acsbg2 or Slc27a2 or Acsl1 or Acsl6 or Acsl5.
- H+ + stearidonyl coenzyme a + malonyl-coa => co2 + CoA + 3-oxo-eicosa-8,11,14,17-all-cis-tetraenoyl-coa in the endoplasmic reticulum. fatty-acyl-CoA elongase (n-C20:4CoA), encoded by Elovl5.
- H+ + NADPH + 3-oxo-eicosa-8,11,14,17-all-cis-tetraenoyl-coa <=> NADP+ + 3(s)-hydroxy-all-cis-8,11,14,17-eicosatetraenoyl-coa in the endoplasmic reticulum. Hydroxysteroid 17-Beta Dehydrogenase 2 (n-C20:4CoA), encoded by Hsd17b12.
- 3(s)-hydroxy-all-cis-8,11,14,17-eicosatetraenoyl-coa <=> h2o + eicosa-2e,8z,11z,14z,17z-pentaenoyl-coa in the endoplasmic reticulum. Hydroxy-Acyl-CoA Dehydrogenase (n-C20:4CoA), encoded by Hacd3 or Hacd2 or Hacd1 or Hacd4.
- H+ + NADPH + eicosa-2e,8z,11z,14z,17z-pentaenoyl-coa <=> NADP+ + eicosatetranoyl coenzyme a in the endoplasmic reticulum. RE3106R, encoded by Tecr.
- CoA + omega-3-arachidonic acid + atp c10h12n5o13p3 <=> amp c10h12n5o7p + eicosatetranoyl coenzyme a + diphosphate in the endoplasmic reticulum. Long-Chain-Fatty-Acid Coenzyme A Ligase, encoded by Acsl4 or Acsbg1 or Acsl3 or Acsbg2 or Slc27a2 or Acsl1 or Acsl6 or Acsl5.
- H+ + eicosatetranoyl coenzyme a + malonyl-coa => co2 + CoA + 3-oxo-docosa-10,13,16,19-all-cis-tetraenoyl coenzyme a in the endoplasmic reticulum. RE3170R, encoded by Elovl1 or Elovl2 or Elovl3 or Elovl4 or Elovl5 or LOC100763438 or Elovl7.
- H+ + NADPH + 3-oxo-docosa-10,13,16,19-all-cis-tetraenoyl coenzyme a <=> NADP+ + 3(s)-hydroxy-docosa-10,13,16,19-all-cis-tetraenoyl coenzyme a in the endoplasmic reticulum. RE3171R, encoded by Tecr.
- 3(s)-hydroxy-docosa-10,13,16,19-all-cis-tetraenoyl coenzyme a <=> h2o + trans,cis,cis,cis,cis-2,10,13,16,19-docosapentaenoyl coenzyme a in the endoplasmic reticulum. RE3172R, encoded by Ehhadh.
- H+ + NADPH + trans,cis,cis,cis,cis-2,10,13,16,19-docosapentaenoyl coenzyme a <=> NADP+ + 10z,13z,16z,19z-docosatetraenoyl coenzyme a in the endoplasmic reticulum. RE3169R, encoded by Tecr.
- H+ + 10z,13z,16z,19z-docosatetraenoyl coenzyme a + malonyl-coa => co2 + CoA + 3-oxo-tetracosa-12,15,18,21-all-cis-tetraenoyl-coa in the endoplasmic reticulum. RE3174R, encoded by Elovl1 or Elovl2 or Elovl3 or Elovl4 or Elovl5 or LOC100763438 or Elovl7.
- CoA + docosapentaenoic acid + atp c10h12n5o13p3 <=> amp c10h12n5o7p + clupanodonyl coa + diphosphate in the endoplasmic reticulum. Long-Chain-Fatty-Acid Coenzyme A Ligase, encoded by Acsl4 or Acsbg1 or Acsl3 or Acsbg2 or Slc27a2 or Acsl1 or Acsl6 or Acsl5.
- H+ + clupanodonyl coa + malonyl-coa => co2 + CoA + 3-oxo-(9z,12z,15z,18z,21z)-tetracosapentaenoyl-coa in the endoplasmic reticulum. fatty-acyl-CoA elongase (n-C24:5CoA), encoded by Elovl2.
- H+ + NADPH + 3-oxo-(9z,12z,15z,18z,21z)-tetracosapentaenoyl-coa <=> NADP+ + 3r-hydroxy-(9z,12z,15z,18z,21z)-tetracosapentaenoyl-coa in the endoplasmic reticulum. Hydroxysteroid 17-Beta Dehydrogenase 2 (n-C24:5CoA), encoded by Hsd17b12.
- 3r-hydroxy-(9z,12z,15z,18z,21z)-tetracosapentaenoyl-coa <=> h2o + (2e,9z,12z,15z,18z,21z)-tetracosahexaenoyl-coa in the endoplasmic reticulum. Hydroxy-Acyl-CoA Dehydrogenase (n-C24:5CoA), encoded by Hacd3 or Hacd2 or Hacd1 or Hacd4.
- H+ + NADPH + (2e,9z,12z,15z,18z,21z)-tetracosahexaenoyl-coa <=> NADP+ + tetracosapentaenoyl coenzyme a, n-3 in the endoplasmic reticulum. Trans-2,3-Enoyl-CoA Reductase (n-C24:5CoA), encoded by Tecr or Tecrl.
- o2 + 2 H+ + tetracosapentaenoyl coenzyme a, n-3 + 2 ferrocytochrome b5 => 2 h2o + tetracosahexaenoyl coenzyme a + 2 ferricytochrome b5 in the endoplasmic reticulum. fatty acyl-CoA desaturase (n-C24:5CoA -> n-C24:6CoA), encoded by Fads2 or Fads3.
- CoA + 6z,9z,12z,15z,18z,21z-tetracosahexaenoic acid + atp c10h12n5o13p3 <=> amp c10h12n5o7p + tetracosahexaenoyl coenzyme a + diphosphate in the endoplasmic reticulum. Long-Chain-Fatty-Acid- Coenzyme A Ligase, encoded by Slc27a2 or Acsl4 or Acsl3 or Acsl1 or Acsl5 or Acsl6.
- CoA + 9z,12z,15z,18z,21z-tetracosapentaenoic acid + atp c10h12n5o13p3 <=> amp c10h12n5o7p + tetracosapentaenoyl coenzyme a, n-3 + diphosphate in the endoplasmic reticulum. Long-Chain-Fatty-Acid Coenzyme A Ligase, encoded by Acsl4 or Acsbg1 or Acsl3 or Acsbg2 or Slc27a2 or Acsl1 or Acsl6 or Acsl5.
- H+ + NADPH + 2-trans-7,10,13,16,19-all-cis-docosahexaenoyl-coa <=> NADP+ + clupanodonyl coa in the endoplasmic reticulum. RE3119R, encoded by Tecr.
- CoA + cervonic acid, c22:6 n-3 + atp c10h12n5o13p3 <=> amp c10h12n5o7p + cervonyl coenzyme a + diphosphate in the endoplasmic reticulum. Long-Chain-Fatty-Acid Coenzyme A Ligase, encoded by Acsl4 or Acsbg1 or Acsl3 or Acsbg2 or Slc27a2 or Acsl1 or Acsl6 or Acsl5.
- CoA + 11z,14z,17z-eicosatrienoic acid + atp c10h12n5o13p3 <=> amp c10h12n5o7p + 11z,14z,17z-eicosatrienoyl coenzyme a + diphosphate in the endoplasmic reticulum. Long-Chain-Fatty-Acid Coenzyme A Ligase, encoded by Acsl4 or Acsbg1 or Acsl3 or Acsbg2 or Slc27a2 or Acsl1 or Acsl6 or Acsl5.
- CoA + 13z,16z,19z-docosatrienoic acid + atp c10h12n5o13p3 <=> amp c10h12n5o7p + 13z,16z,19z-docosatrienoyl coenzyme a + diphosphate in the endoplasmic reticulum. Long-Chain-Fatty-Acid Coenzyme A Ligase, encoded by Acsl4 or Acsbg1 or Acsl3 or Acsbg2 or Slc27a2 or Acsl1 or Acsl6 or Acsl5.
- CoA + dihomo-gamma-linolenic acid (n-6) + atp c10h12n5o13p3 <=> amp c10h12n5o7p + dihomo-gamma-linolenyl coenzyme a + diphosphate in the endoplasmic reticulum. Long-Chain-Fatty-Acid Coenzyme A Ligase, encoded by Acsl4 or Acsbg1 or Acsl3 or Acsbg2 or Slc27a2 or Acsl1 or Acsl6 or Acsl5.
- H+ + NADPH + (2E,8Z,11Z,14Z)-icosatetraenoyl-CoA(4-) <=> NADP+ + dihomo-gamma-linolenyl coenzyme a in the endoplasmic reticulum. RE3104, encoded by Tecr.
- H+ + dihomo-gamma-linolenyl coenzyme a + malonyl-coa => co2 + CoA + 3-oxo-docosa-cis,cis,cis-10,13,16-trienoyl coenzyme a in the endoplasmic reticulum. RE3165R, encoded by Elovl1 or Elovl2 or Elovl3 or Elovl4 or Elovl5 or LOC100763438 or Elovl7.
- H+ + NADPH + 3-oxo-docosa-cis,cis,cis-10,13,16-trienoyl coenzyme a <=> NADP+ + 3(s)-hydroxy-10,13,16-all-cis-docosatrienoyl coenzyme a in the endoplasmic reticulum. RE3166R, encoded by Tecr.
- 3(s)-hydroxy-10,13,16-all-cis-docosatrienoyl coenzyme a <=> h2o + trans,cis,cis,cis-2,10,13,16-docosatetraenoyl coenzyme a in the endoplasmic reticulum. RE3167R, encoded by Ehhadh.
- H+ + NADPH + trans,cis,cis,cis-2,10,13,16-docosatetraenoyl coenzyme a <=> NADP+ + 10z,13z,16z-docosatrienoyl coenzyme a in the endoplasmic reticulum. RE3168R, encoded by Tecr.
- CoA + (4z,7z,10z,13z,16z)-docosa-4,7,10,13,16-pentaenoic acid + atp c10h12n5o13p3 <=> amp c10h12n5o7p + docosa-4,7,10,13,16-pentaenoyl coenzyme a + diphosphate in the endoplasmic reticulum. Long-Chain-Fatty-Acid Coenzyme A Ligase, encoded by Acsl4 or Acsbg1 or Acsl3 or Acsbg2 or Slc27a2 or Acsl1 or Acsl6 or Acsl5.
- CoA + 11z,14z-eicosadienoic acid + atp c10h12n5o13p3 <=> amp c10h12n5o7p + (11z,14z)-icosadienoyl coenzyme a + diphosphate in the endoplasmic reticulum. Long-Chain-Fatty-Acid Coenzyme A Ligase, encoded by Acsl4 or Acsbg1 or Acsl3 or Acsbg2 or Slc27a2 or Acsl1 or Acsl6 or Acsl5.
- H+ + NADPH + trans,cis,cis-2,11,14-eicosatrienoyl coenzyme a <=> NADP+ + (11z,14z)-icosadienoyl coenzyme a in the endoplasmic reticulum. RE3164R, encoded by Tecr.
- CoA + 13z,16z-docosadienoic acid + atp c10h12n5o13p3 <=> amp c10h12n5o7p + 13z,16z-docosadienoyl coenzyme a + diphosphate in the endoplasmic reticulum. Long-Chain-Fatty-Acid Coenzyme A Ligase, encoded by Acsl4 or Acsbg1 or Acsl3 or Acsbg2 or Slc27a2 or Acsl1 or Acsl6 or Acsl5.
- o2 + hexacosanoyl coa n c260coa c47h82n7o17p3s => hydrogen peroxide + (2e)-hexacosenoyl coenzyme a in the peroxisome. Acyl Coenzyme A Oxidase, encoded by Acox3 or Acox1.
- h2o + (2e)-hexacosenoyl coenzyme a => 3-hydroxyhexacosanoyl coenzyme a in the peroxisome. Enoyl Coenzyme A Hydratase, encoded by Ehhadh.
- NAD+ + 3-hydroxyhexacosanoyl coenzyme a => H+ + NADH + 3 oxohexacosyl coa c47h80n7o18p3s in the peroxisome. 3-Hydroxyacyl Coenzyme A Dehydrogenase, encoded by Ehhadh or Hsd17b4.
- CoA + 3 oxohexacosyl coa c47h80n7o18p3s => acetyl-coa + Lignoceroyl coenzyme A in the peroxisome. acetyl-CoA acyltransferase (tetracosanoyl-CoA), peroxisomal, encoded by LOC100754813 or LOC100753943.
- FAD + docosanoyl coenzyme a => FADH2 + (2e)-docosenoyl coenzyme a in the mitochondrion. Medium-Chain Acyl Coenzyme A Dehydrogenase, encoded by Acadvl or Acadl or Acadm or Acad9.
- h2o + (2e)-docosenoyl coenzyme a => 3-hydroxydocosanoyl coenzyme a in the mitochondrion. Enoyl Coenzyme A Hydratase, encoded by Hadha or Echs1.
- NAD+ + 3-hydroxydocosanoyl coenzyme a => H+ + NADH + 3-oxodocosanoyl coenzyme a in the mitochondrion. 3-Hydroxyacyl Coenzyme A Dehydrogenase, encoded by Hsd17b10 or Hadha or Hadh.
- CoA + 3-oxodocosanoyl coenzyme a => acetyl-coa + arachidyl coenzyme a in the mitochondrion. Acetyl Coenzyme A C-Acyltransferase, encoded by Hadha or Hadhb or Acaa2.
- h2o + CoA + NAD+ + FAD + arachidyl coenzyme a => acetyl-coa + H+ + NADH + FADH2 + stearoyl-coa (n-c18:0coa) in the mitochondrion. Beta oxidation of long chain fatty acid, encoded by Acadm or Acadl or (Acadvl and Hadha and Hadhb and Decr1 and Eci1) or LOC100773350 or Eci2.
- h2o + CoA + NAD+ + FAD + stearoyl-coa (n-c18:0coa) => acetyl-coa + H+ + NADH + FADH2 + palmitoyl-coa (n-c16:0coa) in the mitochondrion. Beta oxidation of long chain fatty acid, encoded by Acadl and (Echs1 or Hadh or Hadha) and (Acaa2 or Hadhb).
- h2o + FAD + palmitoyl-coa (n-c16:0coa) => FADH2 + 3-hydroxyhexadecanoylcoa in the mitochondrion. Fatty Acid Beta Oxidation (C16->C16Oh), Mitochondrial, encoded by Acadvl and Hadha.
- NAD+ + 3-hydroxyhexadecanoylcoa => H+ + NADH + 3-oxohexadecanoyl-coa in the mitochondrion. (S)-3-Hydroxyhexadecanoyl-CoA:NAD+ oxidoreductase Fatty acid elongation in mitochondria / Fatty acid metabolism EC:1.1.1.211 EC:1.1.1.35, encoded by Hadha or Ehhadh or Hadh.
- CoA + 3-oxohexadecanoyl-coa => acetyl-coa + tetradecanoyl-coa (n-c14:0coa) in the mitochondrion. myristoyl-CoA:acetylCoA C-myristoyltransferase Fatty acid elongation in mitochondria / Fatty acid metabolism EC:2.3.1.16, encoded by Hadhb or Scp2.
- FAD + palmitoyl-coa (n-c16:0coa) => FADH2 + trans-hexadec-2-enoyl-coa in the mitochondrion. acyl-CoA dehydrogenase (n-C16:0), encoded by Acadm or Acadl or Acadvl or Acad9.
- h2o + trans-hexadec-2-enoyl-coa <=> (s)-3-hydroxyhexadecanoyl-coa in the mitochondrion. 3-hydroxyacyl-CoA dehydratase (n-C16:0), encoded by Hadha.
- NAD+ + (s)-3-hydroxyhexadecanoyl-coa => H+ + NADH + 3-oxohexadecanoyl-coa in the mitochondrion. 3-hydroxyacyl-CoA dehydrogenase (n-C16:0), encoded by Hsd17b10 or Hadha or Hadh.
- 4 h2o + 4 CoA + 4 NAD+ + 3 FAD + trans-hexadec-2-enoyl-coa => 4 acetyl-coa + 4 H+ + 4 NADH + 3 FADH2 + octanoyl-coa (n-c8:0coa) in the mitochondrion. Beta Oxidation Fatty Acid, encoded by Acadm or Acads.
- NADP+ + palmitoyl-coa (n-c16:0coa) <=> H+ + NADPH + trans-hexadec-2-enoyl-coa in the mitochondrion. Trans-Hexadec-2-Enoyl Coenzyme A Reductase, encoded by Pecr or Mecr.
- FAD + palmitoyl-coa (n-c16:0coa) => FADH2 + trans-hexadec-2-enoyl-coa in the mitochondrion. Palmitoyl Coenzyme A:Oxygen 2-Oxidoreductase, encoded by Acadvl or Acadl or Acadm.
- h2o + FAD + stearoyl-coa (n-c18:0coa) => FADH2 + 3-hydroxyoctadecanoyl-coa(4-) in the mitochondrion. Fatty Acid Beta Oxidation (C18->C18Oh), Mitochondrial, encoded by (Acadl or Acadvl) and Hadha.
- h2o + trans-octadec-2-enoyl-coa <=> 3-hydroxyoctadecanoyl-coa(4-) in the mitochondrion. 3-hydroxyacyl-CoA dehydratase (n-C18:0), encoded by Hadha.
- NAD+ + 3-hydroxyoctadecanoyl-coa(4-) => H+ + NADH + 3-oxooctadecanoyl-coa(4-) in the mitochondrion. 3-hydroxyacyl-CoA dehydrogenase (n-C18:0), encoded by Hadha or Hadh.
- CoA + 3-oxooctadecanoyl-coa(4-) => acetyl-coa + palmitoyl-coa (n-c16:0coa) in the mitochondrion. acetyl-CoA C-acyltransferase (n-C18:0), encoded by Acaa2 or Hadhb.
- 3-hydroxyoctadecanoyl-coa(4-) [mitochondrion] <=> 3-hydroxyoctadecanoyl-coa(4-) [cytosol]. Transport of (S)-3-Hydroxyoctadecanoyl Coenzyme A from Mitochondria into the Cytosol, encoded by Dbi.
- 3-hydroxyoctadecanoyl-coa(4-) => h2o + trans-octadec-2-enoyl-coa in the cytosol. Very-Long-Chain (3R)-3-Hydroxyacyl Coenzyme A Dehydratase, encoded by Hacd3 or Higd2a or Hacd1 or Hacd4 or Hacd2.
- h2o + trans-octadec-2-enoyl-coa => H+ + CoA + elaidic acid in the cytosol. acyl-CoA thioesterase (C18:12), encoded by Acot7 or Acot11 or Acot13 or Acot12 or Them4.
- atp c10h12n5o13p3 + CoA + elaidic acid => amp c10h12n5o7p + diphosphate + trans-octadec-2-enoyl-coa in the cytosol. fatty-acid--CoA ligase, encoded by Acsl1 or Acsl3 or Acsbg1 or Acsl4 or Acsl6 or LOC100772169 or Acsbg2 or Acsl5 or LOC100773414 or Slc27a3.
- atp c10h12n5o13p3 + CoA + elaidic acid <=> amp c10h12n5o7p + diphosphate + 9e-octadecenoic acid in the cytosol. Long-Chain-Fatty-Acid Coenzyme A Ligase, encoded by Acsl4 or Acsbg1 or Acsl3 or Acsbg2 or Slc27a2 or Acsl1 or Acsl6 or Acsl5.
- h2o + 9e-octadecenoic acid => H+ + CoA + elaidic acid in the cytosol. Palmitoyl Coenzyme A Hydrolase, encoded by LOC100753222 or LOC100753824 or Acot7 or Baat or LOC100756541 or Them5 or Them4 or LOC100772859 or LOC100773433 or LOC118238884.
- FAD + stearoyl-coa (n-c18:0coa) => FADH2 + trans-octadec-2-enoyl-coa in the mitochondrion. acyl-CoA dehydrogenase (n-C18:0), encoded by Acadm or Acadl or Acadvl or Acad9.
- h2o + CoA + NAD+ + FAD + trans-octadec-2-enoyl-coa => acetyl-coa + H+ + NADH + FADH2 + 7e-hexadecenoyl coenzyme a in the mitochondrion. Beta oxidation fatty acid, encoded by (Acadl or Acadvl) and Hadha and Hadhb.
- h2o + CoA + NAD+ + FAD + 7e-hexadecenoyl coenzyme a => acetyl-coa + H+ + NADH + FADH2 + (5E)-tetradecenoyl-CoA in the mitochondrion. Beta oxidation fatty acid, encoded by (Acadvl or Acadl) and Hadha and Hadhb.
- h2o + CoA + NAD+ + FAD + (5E)-tetradecenoyl-CoA => acetyl-coa + H+ + NADH + FADH2 + (3e)c12:1 fatty acyl-coa, derived from c18:1 in the mitochondrion. Beta oxidation fatty acid, encoded by Acadl and Hadha and Hadhb.
- h2o + CoA + NAD+ + (3e)c12:1 fatty acyl-coa, derived from c18:1 => acetyl-coa + H+ + NADH + decanoyl-coa (n-c10:0coa) in the mitochondrion. Beta oxidation fatty acid, encoded by (Eci1 or LOC100773350 or Eci2) and Hadha and Hadhb.
- h2o + stearoyl-coa (n-c18:0coa) => CoA + H+ + octadecanoate (n-c18:0) in the mitochondrion. mitochondrial acyl-CoA thioesterase (C18:0) (EC 3.1.2.2), encoded by Acot7 or Acot12 or Acot9 or Acot13.
- FAD + arachidyl coenzyme a => FADH2 + trans-2-icosenoyl-CoA(4-) in the mitochondrion. acyl-CoA dehydrogenase (n-C20:0), encoded by Acadm or Acadl or Acadvl or Acad9.
- h2o + trans-2-icosenoyl-CoA(4-) <=> 3-hydroxyeicosanoyl-coa (4-) in the mitochondrion. 3-hydroxyacyl-CoA dehydratase (n-C20:0), encoded by Hadha.
- NAD+ + 3-hydroxyeicosanoyl-coa (4-) => H+ + NADH + 3-oxoicosanoyl-coa(4-) in the mitochondrion. 3-hydroxyacyl-CoA dehydrogenase (n-C20:0), encoded by Hadha or Hadh.
- CoA + 3-oxoicosanoyl-coa(4-) => acetyl-coa + stearoyl-coa (n-c18:0coa) in the mitochondrion. acetyl-CoA C-acyltransferase (n-C20:0), encoded by Acaa2 or Hadhb.
- h2o + arachidyl coenzyme a <=> CoA + H+ + arachidate in the mitochondrion. RE0577, encoded by LOC100772859 or Acot7.
- FAD + heneicosanoyl coenzyme a => FADH2 + (2e)-heneicosenoyl coenzyme a in the mitochondrion. Medium-Chain Acyl Coenzyme A Dehydrogenase, encoded by Acadvl or Acadl or Acadm or Acad9.
- h2o + (2e)-heneicosenoyl coenzyme a => 3-hydroxyheneicosanoyl coenzyme a in the mitochondrion. Enoyl Coenzyme A Hydratase, encoded by Hadha or Echs1.
- NAD+ + 3-hydroxyheneicosanoyl coenzyme a => H+ + NADH + 3-oxoheneicosanoyl coenzyme a in the mitochondrion. 3-Hydroxyacyl Coenzyme A Dehydrogenase, encoded by Hsd17b10 or Hadha or Hadh.
- CoA + 3-oxoheneicosanoyl coenzyme a => acetyl-coa + nonadecanoyl coenzyme a in the mitochondrion. Acetyl Coenzyme A C-Acyltransferase, encoded by Hadha or Hadhb or Acaa2.
- FAD + nonadecanoyl coenzyme a => FADH2 + (2e)-nonadecenoyl coenzyme a in the mitochondrion. Medium-Chain Acyl Coenzyme A Dehydrogenase, encoded by Acadvl or Acadl or Acadm or Acad9.
- h2o + (2e)-nonadecenoyl coenzyme a => 3-hydroxynonadecanoyl coenzyme a in the mitochondrion. Enoyl Coenzyme A Hydratase, encoded by Hadha or Echs1.
- NAD+ + 3-hydroxynonadecanoyl coenzyme a => H+ + NADH + 3-oxononadecanoyl coenzyme a in the mitochondrion. 3-Hydroxyacyl Coenzyme A Dehydrogenase, encoded by Hsd17b10 or Hadha or Hadh.
- CoA + 3-oxononadecanoyl coenzyme a => acetyl-coa + heptadecanoyl coa in the mitochondrion. Acetyl Coenzyme A C-Acyltransferase, encoded by Hadha or Hadhb or Acaa2.
- FAD + Docosenoyl-CoA => FADH2 + trans,cis-2,13-docosadienoyl coenzyme a in the mitochondrion. Medium-Chain Acyl Coenzyme A Dehydrogenase, encoded by Acadvl or Acadl or Acadm or Acad9.
- h2o + trans,cis-2,13-docosadienoyl coenzyme a => 3(s)-hydroxy-13cis-docosenoyl coenzyme a in the mitochondrion. Enoyl Coenzyme A Hydratase, encoded by Hadha or Echs1.
- NAD+ + 3(s)-hydroxy-13cis-docosenoyl coenzyme a => H+ + NADH + 3-oxo-13cis-docosenoyl-coa in the mitochondrion. 3-Hydroxyacyl Coenzyme A Dehydrogenase, encoded by Hsd17b10 or Hadha or Hadh.
- CoA + 3-oxo-13cis-docosenoyl-coa => acetyl-coa + 11z-eicosenoyl coenzyme a in the mitochondrion. Acetyl Coenzyme A C-Acyltransferase, encoded by Hadha or Hadhb or Acaa2.
- FAD + 11z-eicosenoyl coenzyme a => FADH2 + trans,cis-2,11-eicosadienoyl coenzyme a in the mitochondrion. Medium-Chain Acyl Coenzyme A Dehydrogenase, encoded by Acadvl or Acadl or Acadm or Acad9.
- h2o + trans,cis-2,11-eicosadienoyl coenzyme a => 3(s)-hydroxy-11-cis-eicosenoyl coenzyme a in the mitochondrion. Enoyl Coenzyme A Hydratase, encoded by Hadha or Echs1.
- NAD+ + 3(s)-hydroxy-11-cis-eicosenoyl coenzyme a => H+ + NADH + (11Z)-3-oxoicosa-11-enoyl-CoA in the mitochondrion. 3-Hydroxyacyl Coenzyme A Dehydrogenase, encoded by Hsd17b10 or Hadha or Hadh.
- CoA + (11Z)-3-oxoicosa-11-enoyl-CoA => acetyl-coa + octadecenoyl-coa (n-c18:1coa) in the mitochondrion. Acetyl Coenzyme A C-Acyltransferase, encoded by Hadha or Hadhb or Acaa2.
- h2o + CoA + NAD+ + FAD + octadecenoyl-coa (n-c18:1coa) => acetyl-coa + H+ + NADH + FADH2 + 7z-hexadecenoyl coenzyme a in the mitochondrion. Beta oxidation fatty acid, encoded by (Acadl or Acadvl) and Hadha and Hadhb.
- FAD + octadecenoyl-coa (n-c18:1coa) => FADH2 + (2E,9Z)-octadecadienoyl-CoA(4-) in the mitochondrion. Long-Chain-Acyl Coenzyme A Dehydrogenase, encoded by Acadl or Acad9.
- FAD + 13z-eicosenoyl coenzyme a => FADH2 + trans,cis-2,13-eicosadienoyl coenzyme a in the mitochondrion. Medium-Chain Acyl Coenzyme A Dehydrogenase, encoded by Acadvl or Acadl or Acadm or Acad9.
- h2o + trans,cis-2,13-eicosadienoyl coenzyme a => 3(s)-hydroxy-13-cis-eicosenoyl coenzyme a in the mitochondrion. Enoyl Coenzyme A Hydratase, encoded by Hadha or Echs1.
- NAD+ + 3(s)-hydroxy-13-cis-eicosenoyl coenzyme a => H+ + NADH + (13Z)-3-oxoicosenoyl-CoA(4-) in the mitochondrion. 3-Hydroxyacyl Coenzyme A Dehydrogenase, encoded by Hsd17b10 or Hadha or Hadh.
- CoA + (13Z)-3-oxoicosenoyl-CoA(4-) => acetyl-coa + cis-vaccenoyl CoA in the mitochondrion. Acetyl Coenzyme A C-Acyltransferase, encoded by Hadha or Hadhb or Acaa2.
- o2 + 17z-hexacosenoyl coenzyme a => hydrogen peroxide + trans,cis-2,17-hexacosadienoyl coenzyme a in the peroxisome. Acyl Coenzyme A Oxidase, encoded by Acox3 or Acox1.
- h2o + trans,cis-2,17-hexacosadienoyl coenzyme a => 3(s)-hydroxy-hexacosenoyl coenzyme a in the peroxisome. Enoyl Coenzyme A Hydratase, encoded by Ehhadh.
- NAD+ + 3(s)-hydroxy-hexacosenoyl coenzyme a => H+ + NADH + 3-oxo-hexacosenoyl coenzyme a in the peroxisome. 3-Hydroxyacyl Coenzyme A Dehydrogenase, encoded by Ehhadh or Hsd17b4.
- CoA + 3-oxo-hexacosenoyl coenzyme a => acetyl-coa + nervonyl coenzyme a in the peroxisome. Acetyl Coenzyme A C-Acyltransferase, encoded by LOC100754813 or Myo5b.
- o2 + nervonyl coenzyme a => hydrogen peroxide + trans,cis-2,15-tetracosadienoyl-coa in the peroxisome. acyl-CoA oxidase (n-9,C24:1), encoded by Acox1.
- h2o + trans,cis-2,15-tetracosadienoyl-coa <=> (3R,15Z)-3-hydroxytetracosenoyl-CoA(4-) in the peroxisome. 3-hydroxyacyl-CoA dehydratase (n-9,C24:1), encoded by Hsd17b4 or Ehhadh.
- NAD+ + (3R,15Z)-3-hydroxytetracosenoyl-CoA(4-) => H+ + NADH + 3-oxo-docosa-7,10,13,16-all-cis-tetraenoyl-coa in the peroxisome. 3-hydroxyacyl-CoA dehydrogenase (n-9,C24:1), encoded by Hsd17b4 or Ehhadh.
- CoA + 3-oxo-docosa-7,10,13,16-all-cis-tetraenoyl-coa => acetyl-coa + Docosenoyl-CoA in the peroxisome. acetyl-CoA C-acyltransferase (n-9,C24:1), encoded by LOC100754813 or LOC100753943.
- o2 + Docosenoyl-CoA => hydrogen peroxide + trans,cis-2,13-docosadienoyl-coa in the peroxisome. acyl-CoA oxidase (n-9,C22:1), encoded by Acox1.
- h2o + trans,cis-2,13-docosadienoyl-coa <=> 3(s)-hydroxy-13cis-docosenoyl-coa in the peroxisome. 3-hydroxyacyl-CoA dehydratase (n-9,C22:1), encoded by Hsd17b4 or Ehhadh.
- NAD+ + 3(s)-hydroxy-13cis-docosenoyl-coa => H+ + NADH + 3-oxo-13cis-docosenoyl-coa in the peroxisome. 3-hydroxyacyl-CoA dehydrogenase (n-9,C22:1), encoded by Hsd17b4 or Ehhadh.